Glycerophospholipid metabolism in Acinetobacter soli
Subsystem of KBase model GCF_001953195.1, a genome-scale metabolic model of Acinetobacter soli. It holds 104 reactions and 19 genes.
The model file names no subsystems; reactions are grouped by the subsystem or pathway that their identifiers have in BiGG, VMH, KEGG or MetaCyc, so a group may be only a fragment of its pathway.

- H2O + 1-Acyl-sn-glycero-3-phosphoethanolamine hexadec-9-enoyl <-> H+ + Glycerophosphoethanolamine + hexadecenoate in the cytosol. Lysophospholipase L1 (2-acylglycerophosphoethanolamine, n-C16:1) (periplasm) (EC 3.1.1.5), encoded by BEN76_RS05735 and BEN76_RS03595 and BEN76_RS05985.
- H2O + 2-Acyl-sn-glycero-3-phosphoethanolamine dodecanoyl <-> H+ + Glycerophosphoethanolamine + ddca in the cytosol. Lysophospholipase L2 (2-acylglycerophosphoethanolamine, n-C12:0) (EC 3.1.1.5), encoded by BEN76_RS05735 and BEN76_RS03595 and BEN76_RS05985.
- H2O + L-2-Lysophosphatidylethanolamine <-> H+ + Glycerophosphoethanolamine + octadecenoate in the cytosol. Lysophospholipase L1 (2-acylglycerophosphoethanolamine, n-C18:1) (periplasm) (EC 3.1.1.5), encoded by BEN76_RS05735 and BEN76_RS03595 and BEN76_RS05985.
- H2O + 2-Acyl-sn-glycero-3-phosphoethanolamine (n-C16:0) <-> H+ + Palmitate + Glycerophosphoethanolamine in the cytosol. Lysophospholipase L2 (2-acylglycerophosphoethanolamine, n-C16:0) (EC 3.1.1.5), encoded by BEN76_RS05735 and BEN76_RS03595 and BEN76_RS05985.
- H2O + 1-hexadecanoyl-sn-glycerol 3-phosphate <-> 2 H+ + Glycerol-3-phosphate + Palmitate in the cytosol. Lysophospholipase L1 (2-acylglycerophosphotidate, n-C16:0) (periplasm) (EC 3.1.1.5), encoded by BEN76_RS05735 and BEN76_RS03595 and BEN76_RS05985.
- H2O + 2-dodecanoyl-sn-glycerol 3-phosphate <-> 2 H+ + Glycerol-3-phosphate + ddca in the cytosol. Lysophospholipase L2 (2-acylglycerophosphotidate, n-C12:0) (EC 3.1.1.5), encoded by BEN76_RS05735 and BEN76_RS03595 and BEN76_RS05985.
- H2O + 1-dodecanoyl-sn-glycerol 3-phosphate <-> H+ + Glycerol-3-phosphate + ddca in the cytosol. Lysophospholipase L1 (2-acylglycerophosphotidate, n-C12:0) (periplasm) (EC 3.1.1.5), encoded by BEN76_RS05735 and BEN76_RS03595 and BEN76_RS05985.
- H2O + 2-octadec-11-enoyl-sn-glycerol 3-phosphate <-> 2 H+ + Glycerol-3-phosphate + octadecenoate in the cytosol. Lysophospholipase L2 (2-acylglycerophosphotidate, n-C18:1) (EC 3.1.1.5), encoded by BEN76_RS05735 and BEN76_RS03595 and BEN76_RS05985.
- H2O + 1-octadec-11-enoyl-sn-glycerol 3-phosphate <-> 2 H+ + Glycerol-3-phosphate + octadecenoate in the cytosol. Lysophospholipase L1 (2-acylglycerophosphotidate, n-C18:1) (periplasm) (EC 3.1.1.5), encoded by BEN76_RS05735 and BEN76_RS03595 and BEN76_RS05985.
- NADP + Glycerol-3-phosphate <-> NADPH + H+ + Glycerone-phosphate in the cytosol. sn-Glycerol-3-phosphate:NADP+ 2-oxidoreductase (EC 1.1.1.94), encoded by BEN76_RS07355.
- NAD + Glycerol-3-phosphate <-> NADH + H+ + Glycerone-phosphate in the cytosol. sn-Glycerol-3-phosphate:NAD+ 2-oxidoreductase (EC 1.1.1.8, 1.1.1.94), encoded by BEN76_RS07355.
- FAD + H+ + Glycerol-3-phosphate <-> Glycerone-phosphate + FADH2 in the cytosol. sn-Glycerol-3-phosphate:(acceptor) 2-oxidoreductase (EC 1.1.5.3, 1.1.99.5), encoded by BEN76_RS00805.
- H+ + Glycerol-3-phosphate + Octadecanoyl-ACP -> ACP + 1-octadecanoyl-sn-glycerol 3-phosphate in the cytosol. glycerol-3-phosphate acyltransferase (C18:0) (EC 2.3.1.15), encoded by BEN76_RS11225.
- H2O + 1-octadecanoyl-sn-glycerol 3-phosphate <-> H+ + Glycerol-3-phosphate + ocdca in the cytosol. Lysophospholipase L1 (2-acylglycerophosphotidate, n-C18:0) (periplasm) (EC 3.1.1.5), encoded by BEN76_RS05735 and BEN76_RS03595 and BEN76_RS05985.
- Glycerol-3-phosphate + CDP-1,2-dihexadecanoylglycerol <-> CMP + Phosphatidylglycerophosphate dihexadecanoyl in the cytosol. Phosphatidylglycerol synthase (n-C16:0) (EC 2.7.8.5), encoded by BEN76_RS04585 and BEN76_RS14800.
- H2O + Phosphatidylglycerophosphate dihexadecanoyl -> Phosphate + H+ + Phosphatidylglycerol dihexadecanoyl in the cytosol. phosphatidylglycerol phosphate phosphatase (n-C16:0) (EC 3.1.3.27), encoded by BEN76_RS12640.
- Glycerol-3-phosphate + CDP-1,2-dioctadec-11-enoylglycerol <-> CMP + Phosphatidylglycerophosphate dioctadec-11-enoyl in the cytosol. Phosphatidylglycerol synthase (n-C18:1) (EC 2.7.8.5), encoded by BEN76_RS04585 and BEN76_RS14800.
- H2O + Phosphatidylglycerophosphate dioctadec-11-enoyl -> Phosphate + H+ + Phosphatidylglycerol dioctadec-11-enoyl in the cytosol. phosphatidylglycerol phosphate phosphatase (n-C18:1) (EC 3.1.3.27), encoded by BEN76_RS12640.
- H2O + 2-octadecanoyl-sn-glycerol 3-phosphate <-> 2 H+ + Glycerol-3-phosphate + ocdca in the cytosol. Lysophospholipase L2 (2-acylglycerophosphotidate, n-C18:0) (EC 3.1.1.5), encoded by BEN76_RS05735 and BEN76_RS03595 and BEN76_RS05985.
- H2O + 2-hexadec-9-enoyl-sn-glycerol 3-phosphate <-> 2 H+ + Glycerol-3-phosphate + hexadecenoate in the cytosol. Lysophospholipase L2 (2-acylglycerophosphotidate, n-C16:1) (EC 3.1.1.5), encoded by BEN76_RS05735 and BEN76_RS03595 and BEN76_RS05985.
- Glycerol-3-phosphate + Dodecanoyl-ACP -> ACP + 1-dodecanoyl-sn-glycerol 3-phosphate in the cytosol. glycerol-3-phosphate acyltransferase (C12:0) (EC 2.3.1.15), encoded by BEN76_RS11225.
- H+ + Dodecanoyl-ACP + 1-dodecanoyl-sn-glycerol 3-phosphate -> ACP + 1,2-didodecanoyl-sn-glycerol 3-phosphate in the cytosol. 1-tetradecanoyl-sn-glycerol 3-phosphate O-acyltransferase (n-C12:0) (EC 2.3.1.51), encoded by BEN76_RS04565 and BEN76_RS00060.
- CTP + 1,2-didodecanoyl-sn-glycerol 3-phosphate <-> PPi + H+ + CDP-1,2-didodecanoylglycerol in the cytosol. CDP-diacylglycerol synthetase (n-C12:0) (EC 2.7.7.41), encoded by BEN76_RS07070 and BEN76_RS04560.
- L-Serine + CDP-1,2-didodecanoylglycerol -> CMP + 2 H+ + phosphatidylserine didodecanoyl in the cytosol. Phosphatidylserine syntase (n-C12:0) (EC 2.7.8.8), encoded by BEN76_RS10855.
- 2 H+ + phosphatidylserine didodecanoyl <-> CO2 + phosphatidylethanolamine didodecanoyl in the cytosol. Phosphatidylserine decarboxylase (n-C12:0) (EC 4.1.1.65), encoded by BEN76_RS12570.
- Glycerol-3-phosphate + CDP-1,2-didodecanoylglycerol <-> CMP + Phosphatidylglycerophosphate didodecanoyl in the cytosol. Phosphatidylglycerol synthase (n-C12:0) (EC 2.7.8.5), encoded by BEN76_RS04585 and BEN76_RS14800.
- H2O + Phosphatidylglycerophosphate didodecanoyl -> Phosphate + H+ + Phosphatidylglycerol didodecanoyl in the cytosol. phosphatidylglycerol phosphate phosphatase (n-C14:0) (EC 3.1.3.27), encoded by BEN76_RS12640.
- ATP + 1,2-Diacyl-sn-glycerol didodecanoyl <-> ADP + 1,2-didodecanoyl-sn-glycerol 3-phosphate in the cytosol. diacylglycerol kinase (n-C12:0) (EC 2.7.1.107), encoded by BEN76_RS00835.
- Glycerol-3-phosphate + CDP-1,2-dioctadecanoylglycerol <-> CMP + Phosphatidylglycerophosphate dioctadecanoyl in the cytosol. Phosphatidylglycerol synthase (n-C18:0) (EC 2.7.8.5), encoded by BEN76_RS04585 and BEN76_RS14800.
- H2O + Phosphatidylglycerophosphate dioctadecanoyl -> Phosphate + H+ + Phosphatidylglycerol dioctadecanoyl in the cytosol. phosphatidylglycerol phosphate phosphatase (n-C18:0) (EC 3.1.3.27), encoded by BEN76_RS12640.
- H2O + 2-hexadecanoyl-sn-glycerol 3-phosphate <-> 2 H+ + Glycerol-3-phosphate + Palmitate in the cytosol. Lysophospholipase L2 (2-acylglycerophosphotidate, n-C16:0) (EC 3.1.1.5), encoded by BEN76_RS05735 and BEN76_RS03595 and BEN76_RS05985.
- Glycerol-3-phosphate + Myristoyl-ACP -> ACP + 1-tetradecanoyl-sn-glycerol 3-phosphate in the cytosol. glycerol-3-phosphate acyltransferase (C14:0) (EC 2.3.1.15), encoded by BEN76_RS11225.
- H+ + Myristoyl-ACP + 1-tetradecanoyl-sn-glycerol 3-phosphate -> ACP + 1,2-ditetradecanoyl-sn-glycerol 3-phosphate in the cytosol. 1-tetradecanoyl-sn-glycerol 3-phosphate O-acyltransferase (n-C14:0) (EC 2.3.1.51), encoded by BEN76_RS04565 and BEN76_RS00060.
- CTP + 1,2-ditetradecanoyl-sn-glycerol 3-phosphate <-> PPi + H+ + CDP-1,2-ditetradecanoylglycerol in the cytosol. CDP-diacylglycerol synthetase (n-C14:0) (EC 2.7.7.41), encoded by BEN76_RS07070 and BEN76_RS04560.
- L-Serine + CDP-1,2-ditetradecanoylglycerol -> CMP + 2 H+ + phosphatidylserine ditetradecanoyl in the cytosol. Phosphatidylserine syntase (n-C14:0) (EC 2.7.8.8), encoded by BEN76_RS10855.
- 2 H+ + phosphatidylserine ditetradecanoyl <-> CO2 + phosphatidylethanolamine ditetradecanoyl in the cytosol. Phosphatidylserine decarboxylase (n-C14:0) (EC 4.1.1.65), encoded by BEN76_RS12570.
- Glycerol-3-phosphate + CDP-1,2-ditetradecanoylglycerol <-> CMP + Phosphatidylglycerophosphate ditetradecanoyl in the cytosol. Phosphatidylglycerol synthase (n-C14:0) (EC 2.7.8.5), encoded by BEN76_RS04585 and BEN76_RS14800.
- H2O + Phosphatidylglycerophosphate ditetradecanoyl -> Phosphate + H+ + Phosphatidylglycerol ditetradecanoyl in the cytosol. phosphatidylglycerol phosphate phosphatase (n-C14:0) (EC 3.1.3.27), encoded by BEN76_RS12640.
- ATP + 1,2-Diacyl-sn-glycerol ditetradecanoyl <-> ADP + 1,2-ditetradecanoyl-sn-glycerol 3-phosphate in the cytosol. diacylglycerol kinase (n-C14:0) (EC 2.7.1.107), encoded by BEN76_RS00835.
- H2O + 1-tetradecanoyl-sn-glycerol 3-phosphate <-> H+ + Glycerol-3-phosphate + Myristic acid in the cytosol. Lysophospholipase L1 (2-acylglycerophosphotidate, n-C14:0) (periplasm) (EC 3.1.1.5), encoded by BEN76_RS05735 and BEN76_RS03595 and BEN76_RS05985.
- 2 H+ + Glycerol-3-phosphate + Octadecenoyl-ACP -> ACP + 1-octadec-11-enoyl-sn-glycerol 3-phosphate in the cytosol. glycerol-3-phosphate acyltransferase (C18:1) (EC 2.3.1.15), encoded by BEN76_RS11225.
- H+ + Octadecenoyl-ACP + 1-octadec-11-enoyl-sn-glycerol 3-phosphate -> ACP + 1,2-dioctadec-11-enoyl-sn-glycerol 3-phosphate in the cytosol. 1-octadec-7-enoyl-sn-glycerol 3-phosphate O-acyltransferase (n-C18:1) (EC 2.3.1.51), encoded by BEN76_RS04565 and BEN76_RS00060.
- ATP + 1,2-Diacyl-sn-glycerol dioctadec-11-enoyl <-> ADP + 1,2-dioctadec-11-enoyl-sn-glycerol 3-phosphate in the cytosol. diacylglycerol kinase (n-C18:1) (EC 2.7.1.107), encoded by BEN76_RS00835.
- CTP + 1,2-dioctadec-11-enoyl-sn-glycerol 3-phosphate <-> PPi + H+ + CDP-1,2-dioctadec-11-enoylglycerol in the cytosol. CDP-diacylglycerol synthetase (n-C18:1) (EC 2.7.7.41), encoded by BEN76_RS07070 and BEN76_RS04560.
- L-Serine + CDP-1,2-dioctadec-11-enoylglycerol -> CMP + 2 H+ + phosphatidylserine dioctadec-11-enoyl in the cytosol. Phosphatidylserine syntase (n-C18:1) (EC 2.7.8.8), encoded by BEN76_RS10855.
- 2 H+ + phosphatidylserine dioctadec-11-enoyl <-> CO2 + phosphatidylethanolamine dioctadec-11-enoyl in the cytosol. Phosphatidylserine decarboxylase (n-C18:1) (EC 4.1.1.65), encoded by BEN76_RS12570.
- Glycerol-3-phosphate + CDP-1,2-ditetradec-7-enoylglycerol <-> CMP + Phosphatidylglycerophosphate ditetradec-7-enoyl in the cytosol. Phosphatidylglycerol synthase (n-C14:1) (EC 2.7.8.5), encoded by BEN76_RS04585 and BEN76_RS14800.
- H2O + Phosphatidylglycerophosphate ditetradec-7-enoyl -> Phosphate + H+ + Phosphatidylglycerol ditetradec-7-enoyl in the cytosol. phosphatidylglycerol phosphate phosphatase (n-C14:1) (EC 3.1.3.27), encoded by BEN76_RS12640.
- H2O + 2-tetradecanoyl-sn-glycerol 3-phosphate <-> 2 H+ + Glycerol-3-phosphate + Myristic acid in the cytosol. Lysophospholipase L2 (2-acylglycerophosphotidate, n-C14:0) (EC 3.1.1.5), encoded by BEN76_RS05735 and BEN76_RS03595 and BEN76_RS05985.
- 2 H+ + Glycerol-3-phosphate + Tetradecenoyl-ACP -> ACP + 1-tetradec-7-enoyl-sn-glycerol 3-phosphate in the cytosol. glycerol-3-phosphate acyltransferase (C14:1) (EC 2.3.1.15), encoded by BEN76_RS11225.
- H2O + 1-tetradec-7-enoyl-sn-glycerol 3-phosphate -> 2 H+ + Glycerol-3-phosphate + tetradecenoate in the cytosol. Lysophospholipase L1 (2-acylglycerophosphotidate, n-C14:1) (periplasm) (EC 3.1.1.5), encoded by BEN76_RS05735 and BEN76_RS03595 and BEN76_RS05985.
- 2 H+ + Glycerol-3-phosphate + Hexadecenoyl-ACP -> ACP + 1-hexadec-9-enoyl-sn-glycerol 3-phosphate in the cytosol. glycerol-3-phosphate acyltransferase (C16:1) (EC 2.3.1.15), encoded by BEN76_RS11225.
- H+ + Hexadecenoyl-ACP + 1-hexadec-9-enoyl-sn-glycerol 3-phosphate -> ACP + 1,2-dihexadec-9-enoyl-sn-glycerol 3-phosphate in the cytosol. 1-hexadec-7-enoyl-sn-glycerol 3-phosphate O-acyltransferase (n-C16:1) (EC 2.3.1.51), encoded by BEN76_RS04565 and BEN76_RS00060.
- CTP + 1,2-dihexadec-9-enoyl-sn-glycerol 3-phosphate <-> PPi + H+ + CDP-1,2-dihexadec-9-enoylglycerol in the cytosol. CDP-diacylglycerol synthetase (n-C16:1) (EC 2.7.7.41), encoded by BEN76_RS07070 and BEN76_RS04560.
- L-Serine + CDP-1,2-dihexadec-9-enoylglycerol -> CMP + 2 H+ + phosphatidylserine dihexadec-9-enoyl in the cytosol. Phosphatidylserine syntase (n-C16:1) (EC 2.7.8.8), encoded by BEN76_RS10855.
- 2 H+ + phosphatidylserine dihexadec-9-enoyl <-> CO2 + phosphatidylethanolamine dihexadec-9enoyl in the cytosol. Phosphatidylserine decarboxylase (n-C16:1) (EC 4.1.1.65), encoded by BEN76_RS12570.
- Glycerol-3-phosphate + CDP-1,2-dihexadec-9-enoylglycerol <-> CMP + Phosphatidylglycerophosphate dihexadec-9-enoyl in the cytosol. Phosphatidylglycerol synthase (n-C16:1) (EC 2.7.8.5), encoded by BEN76_RS04585 and BEN76_RS14800.
- H2O + Phosphatidylglycerophosphate dihexadec-9-enoyl -> Phosphate + H+ + Phosphatidylglycerol dihexadec-9-enoyl in the cytosol. phosphatidylglycerol phosphate phosphatase (n-C16:1) (EC 3.1.3.27), encoded by BEN76_RS12640.
- ATP + 1,2-Diacyl-sn-glycerol dihexadec-9-enoyl <-> ADP + 1,2-dihexadec-9-enoyl-sn-glycerol 3-phosphate in the cytosol. diacylglycerol kinase (n-C16:1) (EC 2.7.1.107), encoded by BEN76_RS00835.
- H2O + 1-hexadec-9-enoyl-sn-glycerol 3-phosphate <-> 2 H+ + Glycerol-3-phosphate + hexadecenoate in the cytosol. Lysophospholipase L1 (2-acylglycerophosphotidate, n-C16:1) (periplasm) (EC 3.1.1.5), encoded by BEN76_RS05735 and BEN76_RS03595 and BEN76_RS05985.
- 2 H+ + Glycerol-3-phosphate + Palmitoyl-ACP -> ACP + 1-hexadecanoyl-sn-glycerol 3-phosphate in the cytosol. glycerol-3-phosphate acyltransferase (C16:0) (EC 2.3.1.15), encoded by BEN76_RS11225.
- H+ + Palmitoyl-ACP + 1-hexadecanoyl-sn-glycerol 3-phosphate -> ACP + 1,2-dihexadecanoyl-sn-glycerol 3-phosphate in the cytosol. 1-hexadecanoyl-sn-glycerol 3-phosphate O-acyltransferase (n-C16:0) (EC 2.3.1.51), encoded by BEN76_RS04565 and BEN76_RS00060.
- ATP + 1,2-Diacyl-sn-glycerol dihexadecanoyl <-> ADP + 1,2-dihexadecanoyl-sn-glycerol 3-phosphate in the cytosol. diacylglycerol kinase (n-C16:0) (EC 2.7.1.107), encoded by BEN76_RS00835.
- CTP + 1,2-dihexadecanoyl-sn-glycerol 3-phosphate <-> PPi + H+ + CDP-1,2-dihexadecanoylglycerol in the cytosol. CDP-diacylglycerol synthetase (n-C16:0) (EC 2.7.7.41), encoded by BEN76_RS07070 and BEN76_RS04560.
- L-Serine + CDP-1,2-dihexadecanoylglycerol -> CMP + 2 H+ + phosphatidylserine dihexadecanoyl in the cytosol. Phosphatidylserine syntase (n-C16:0) (EC 2.7.8.8), encoded by BEN76_RS10855.
- 2 H+ + phosphatidylserine dihexadecanoyl <-> CO2 + phosphatidylethanolamine dihexadecanoyl in the cytosol. Phosphatidylserine decarboxylase (n-C16:0) (EC 4.1.1.65), encoded by BEN76_RS12570.
- H2O + 1-Acyl-sn-glycero-3-phosphoglycerol hexadec-9-enoyl <-> H+ + Glycerophosphoglycerol + hexadecenoate in the cytosol. Lysophospholipase L1 (2-acylglycerophosphoglycerol, n-C16:1) (periplasm) (EC 3.1.1.5), encoded by BEN76_RS05735 and BEN76_RS03595 and BEN76_RS05985.
- H2O + Glycerophosphoglycerol -> H+ + Glycerol-3-phosphate + Glycerol in the cytosol. Glycerophosphodiester phosphodiesterase (Glycerophosphoglycerol) (EC 3.1.4.46), encoded by BEN76_RS16070 and BEN76_RS14100 and BEN76_RS14095.
- H2O + 2-Acyl-sn-glycero-3-phosphoglycerol dodecanoyl <-> H+ + ddca + Glycerophosphoglycerol in the cytosol. Lysophospholipase L2 (2-acylglycerophosphoglycerol, n-C12:0) (EC 3.1.1.5), encoded by BEN76_RS05735 and BEN76_RS03595 and BEN76_RS05985.
- H2O + 1-Acyl-sn-glycero-3-phosphoethanolamine dodecanoyl <-> H+ + Glycerophosphoethanolamine + ddca in the cytosol. Lysophospholipase L1 (2-acylglycerophosphoethanolamine, n-C12:0) (periplasm) (EC 3.1.1.5), encoded by BEN76_RS05735 and BEN76_RS03595 and BEN76_RS05985.
- H2O + 2-Acyl-sn-glycero-3-phosphoethanolamine octadec-11-enoyl <-> H+ + Glycerophosphoethanolamine + octadecenoate in the cytosol. Lysophospholipase L2 (2-acylglycerophosphoethanolamine, n-C18:1) (EC 3.1.1.5), encoded by BEN76_RS05735 and BEN76_RS03595 and BEN76_RS05985.
- H2O + 2-Acyl-sn-glycero-3-phosphoethanolamine tetradecanoyl <-> H+ + Glycerophosphoethanolamine + Myristic acid in the cytosol. Lysophospholipase L2 (2-acylglycerophosphoethanolamine, n-C14:0) (EC 3.1.1.5), encoded by BEN76_RS05735 and BEN76_RS03595 and BEN76_RS05985.
- H2O + 2-Acyl-sn-glycero-3-phosphoethanolamine (n-C18:0) <-> H+ + Glycerophosphoethanolamine + ocdca in the cytosol. Lysophospholipase L2 (2-acylglycerophosphoethanolamine, n-C18:0) (EC 3.1.1.5), encoded by BEN76_RS05735 and BEN76_RS03595 and BEN76_RS05985.
- H2O + 1-Acyl-sn-glycero-3-phosphoethanolamine tetradecanoyl <-> H+ + Glycerophosphoethanolamine + Myristic acid in the cytosol. Lysophospholipase L1 (2-acylglycerophosphoethanolamine, n-C14:0) (periplasm) (EC 3.1.1.5), encoded by BEN76_RS05735 and BEN76_RS03595 and BEN76_RS05985.
- H2O + Glycerophosphoethanolamine -> H+ + Glycerol-3-phosphate + Aminoethanol in the cytosol. sn-Glycero-3-phosphoethanolamine glycerophosphohydrolase (EC 3.1.4.2, 3.1.4.46), encoded by BEN76_RS16070 and BEN76_RS14100 and BEN76_RS14095.
- H2O + 1-Acyl-sn-glycero-3-phosphoethanolamine hexadecanoyl <-> H+ + Palmitate + Glycerophosphoethanolamine in the cytosol. Lysophospholipase L1 (2-acylglycerophosphoethanolamine, n-C16:0) (periplasm) (EC 3.1.1.5), encoded by BEN76_RS05735 and BEN76_RS03595 and BEN76_RS05985.
- H2O + 1-Acyl-sn-glycero-3-phosphoglycerol hexadecanoyl <-> H+ + Palmitate + Glycerophosphoglycerol in the cytosol. Lysophospholipase L1 (2-acylglycerophosphoglycerol, n-C16:0) (periplasm) (EC 3.1.1.5), encoded by BEN76_RS05735 and BEN76_RS03595 and BEN76_RS05985.
- H2O + 2-Acyl-sn-glycero-3-phosphoglycerol hexadecanoyl <-> H+ + Palmitate + Glycerophosphoglycerol in the cytosol. Lysophospholipase L2 (2-acylglycerophosphoglycerol, n-C16:0) (EC 3.1.1.5), encoded by BEN76_RS05735 and BEN76_RS03595 and BEN76_RS05985.
- H2O + 1-Acyl-sn-glycero-3-phosphoglycerol octadecanoyl <-> H+ + ocdca + Glycerophosphoglycerol in the cytosol. Lysophospholipase L1 (2-acylglycerophosphoglycerol, n-C18:0) (periplasm) (EC 3.1.1.5), encoded by BEN76_RS05735 and BEN76_RS03595 and BEN76_RS05985.
- H2O + 2-Acyl-sn-glycero-3-phosphoglycerol octadecanoyl <-> H+ + ocdca + Glycerophosphoglycerol in the cytosol. Lysophospholipase L2 (2-acylglycerophosphoglycerol, n-C18:0) (EC 3.1.1.5), encoded by BEN76_RS05735 and BEN76_RS03595 and BEN76_RS05985.
- H2O + 1-Acyl-sn-glycero-3-phosphoglycerol tetradec-7-enoyl <-> H+ + Glycerophosphoglycerol + tetradecenoate in the cytosol. Lysophospholipase L1 (2-acylglycerophosphoglycerol, n-C14:1) (periplasm) (EC 3.1.1.5), encoded by BEN76_RS05735 and BEN76_RS03595 and BEN76_RS05985.
- H2O + 2-Acyl-sn-glycero-3-phosphoglycerol tetradecanoyl <-> H+ + Glycerophosphoglycerol + Myristic acid in the cytosol. Lysophospholipase L2 (2-acylglycerophosphoglycerol, n-C14:0) (EC 3.1.1.5), encoded by BEN76_RS05735 and BEN76_RS03595 and BEN76_RS05985.
- H2O + 2-Acyl-sn-glycero-3-phosphoglycerol octadec-11-enoyl <-> H+ + Glycerophosphoglycerol + octadecenoate in the cytosol. Lysophospholipase L2 (2-acylglycerophosphoglycerol, n-C18:1) (EC 3.1.1.5), encoded by BEN76_RS05735 and BEN76_RS03595 and BEN76_RS05985.
- H2O + 1-Acyl-sn-glycero-3-phosphoglycerol dodecanoyl <-> H+ + ddca + Glycerophosphoglycerol in the cytosol. Lysophospholipase L1 (2-acylglycerophosphoglycerol, n-C12:0) (periplasm) (EC 3.1.1.5), encoded by BEN76_RS05735 and BEN76_RS03595 and BEN76_RS05985.
- H2O + 1-Acyl-sn-glycero-3-phosphoglycerol tetradecanoyl <-> H+ + Glycerophosphoglycerol + Myristic acid in the cytosol. Lysophospholipase L1 (2-acylglycerophosphoglycerol, n-C14:0) (periplasm) (EC 3.1.1.5), encoded by BEN76_RS05735 and BEN76_RS03595 and BEN76_RS05985.
- H2O + 1-Acyl-sn-glycero-3-phosphoglycerol octadec-11-enoyl <-> H+ + Glycerophosphoglycerol + octadecenoate in the cytosol. Lysophospholipase L1 (2-acylglycerophosphoglycerol, n-C18:1) (periplasm) (EC 3.1.1.5), encoded by BEN76_RS05735 and BEN76_RS03595 and BEN76_RS05985.
- H2O + 2-Acyl-sn-glycero-3-phosphoglycerol hexadec-9-enoyl <-> H+ + Glycerophosphoglycerol + hexadecenoate in the cytosol. Lysophospholipase L2 (2-acylglycerophosphoglycerol, n-C16:1) (EC 3.1.1.5), encoded by BEN76_RS05735 and BEN76_RS03595 and BEN76_RS05985.
- H2O + 2-Acyl-sn-glycero-3-phosphoethanolamine hexadec-9-enoyl <-> H+ + Glycerophosphoethanolamine + hexadecenoate in the cytosol. Lysophospholipase L2 (2-acylglycerophosphoethanolamine, n-C16:1) (EC 3.1.1.5), encoded by BEN76_RS05735 and BEN76_RS03595 and BEN76_RS05985.
- H2O + 1-Acyl-sn-glycero-3-phosphoethanolamine tetradec-7-enoyl <-> H+ + Glycerophosphoethanolamine + tetradecenoate in the cytosol. Lysophospholipase L1 (2-acylglycerophosphoethanolamine, n-C14:1) (periplasm) (EC 3.1.1.5), encoded by BEN76_RS05735 and BEN76_RS03595 and BEN76_RS05985.
- H+ + Tetradecenoyl-ACP + 1-tetradec-7-enoyl-sn-glycerol 3-phosphate -> ACP + 1,2-ditetradec-7-enoyl-sn-glycerol 3-phosphate in the cytosol. 1-tetradec-7-enoyl-sn-glycerol 3-phosphate O-acyltransferase (n-C14:1) (EC 2.3.1.51), encoded by BEN76_RS04565 and BEN76_RS00060.
- ATP + 1,2-Diacyl-sn-glycerol ditetradec-7-enoyl <-> ADP + 1,2-ditetradec-7-enoyl-sn-glycerol 3-phosphate in the cytosol. diacylglycerol kinase (n-C14:1) (EC 2.7.1.107), encoded by BEN76_RS00835.
- CTP + 1,2-ditetradec-7-enoyl-sn-glycerol 3-phosphate <-> PPi + H+ + CDP-1,2-ditetradec-7-enoylglycerol in the cytosol. CDP-diacylglycerol synthetase (n-C14:1) (EC 2.7.7.41), encoded by BEN76_RS07070 and BEN76_RS04560.
- L-Serine + CDP-1,2-ditetradec-7-enoylglycerol -> CMP + 2 H+ + phosphatidylserine ditetradec-7-enoyl in the cytosol. Phosphatidylserine syntase (n-C14:1) (EC 2.7.8.8), encoded by BEN76_RS10855.
- 2 H+ + phosphatidylserine ditetradec-7-enoyl <-> CO2 + phosphatidylethanolamine ditetradec-7-enoyl in the cytosol. Phosphatidylserine decarboxylase (n-C14:1) (EC 4.1.1.65), encoded by BEN76_RS12570.
- 2 H+ + Octadecanoyl-ACP + 1-octadecanoyl-sn-glycerol 3-phosphate -> ACP + 1,2-dioctadecanoyl-sn-glycerol 3-phosphate in the cytosol. 1-octadecanoyl-sn-glycerol 3-phosphate O-acyltransferase (n-C18:0) (EC 2.3.1.51), encoded by BEN76_RS04565 and BEN76_RS00060.
- CTP + 1,2-dioctadecanoyl-sn-glycerol 3-phosphate <-> PPi + H+ + CDP-1,2-dioctadecanoylglycerol in the cytosol. CDP-diacylglycerol synthetase (n-C18:0) (EC 2.7.7.41), encoded by BEN76_RS07070 and BEN76_RS04560.
- L-Serine + CDP-1,2-dioctadecanoylglycerol -> CMP + 2 H+ + phosphatidylserine dioctadecanoyl in the cytosol. Phosphatidylserine syntase (n-C18:0) (EC 2.7.8.8), encoded by BEN76_RS10855.
- 2 H+ + phosphatidylserine dioctadecanoyl <-> CO2 + phosphatidylethanolamine dioctadecanoyl in the cytosol. Phosphatidylserine decarboxylase (n-C18:0) (EC 4.1.1.65), encoded by BEN76_RS12570.
- ATP + 1,2-Diacyl-sn-glycerol dioctadecanoyl <-> ADP + 1,2-dioctadecanoyl-sn-glycerol 3-phosphate in the cytosol. diacylglycerol kinase (n-C18:0) (EC 2.7.1.107), encoded by BEN76_RS00835.
- H2O + Glycerophosphocholine -> H+ + Glycerol-3-phosphate + Choline in the cytosol. sn-Glycero-3-phosphocholine glycerophosphohydrolase (EC 3.1.4.2, 3.1.4.46), encoded by BEN76_RS16070 and BEN76_RS14100 and BEN76_RS14095.
- H2O + 2-Acyl-sn-glycero-3-phosphoglycerol tetradec-7-enoyl -> H+ + Glycerophosphoglycerol + tetradecenoate in the cytosol. Lysophospholipase L2 (2-acylglycerophosphoglycerol, n-C14:1) (EC 3.1.1.5), encoded by BEN76_RS05735 and BEN76_RS03595 and BEN76_RS05985.
- H2O + 2-Acyl-sn-glycero-3-phosphoethanolamine tetradec-7-enoyl -> H+ + Glycerophosphoethanolamine + tetradecenoate in the cytosol. Lysophospholipase L2 (2-acylglycerophosphoethanolamine, n-C14:1) (EC 3.1.1.5), encoded by BEN76_RS05735 and BEN76_RS03595 and BEN76_RS05985.
- H2O + H+ + L-2-Lysophosphatidylethanolamine -> Glycerophosphoethanolamine + ocdca in the cytosol. Lysophospholipase L1 (2-acylglycerophosphoethanolamine, n-C18:0) (periplasm) (EC 3.1.1.5), encoded by BEN76_RS05735 and BEN76_RS03595 and BEN76_RS05985.
- H2O + 2-tetradec-7-enoyl-sn-glycerol 3-phosphate -> 2 H+ + Glycerol-3-phosphate + tetradecenoate in the cytosol. Lysophospholipase L2 (2-acylglycerophosphotidate, n-C14:1) (EC 3.1.1.5), encoded by BEN76_RS05735 and BEN76_RS03595 and BEN76_RS05985.

Genes: BEN76_RS05735, BEN76_RS03595, BEN76_RS05985, BEN76_RS04565, BEN76_RS00060, BEN76_RS00835, BEN76_RS07070, BEN76_RS04560, BEN76_RS10855, BEN76_RS16070, BEN76_RS14100, BEN76_RS14095, BEN76_RS12570, BEN76_RS12640, BEN76_RS07355, BEN76_RS11225, BEN76_RS04585, BEN76_RS14800, BEN76_RS00805